# Phosphonate and phosphinate metabolism - Pseudomonas sp. ATCC 13867
KEGG pathway pdr00440
Organism: Pseudomonas sp. ATCC 13867 (Prokaryotes > Bacteria > other Gammaproteobacteria > Pseudomonas)
Derived from the reference map by orthology, which does not show that the pathway is active here.
Class: Metabolism > Metabolism of other amino acids

## Reactions
  Phosphonoacetaldehyde => Acetaldehyde. Phosphonoacetaldehyde + H2O <=> Acetaldehyde + Orthophosphate (R00747, EC 3.11.1.1). Catalysed by phosphonoacetaldehyde hydrolase: H681_14570, H681_11295.
  2-Aminoethylphosphonate => Phosphonoacetaldehyde. 2-Aminoethylphosphonate + Pyruvate <=> Phosphonoacetaldehyde + L-Alanine (R04152, EC 2.6.1.37). Catalysed by 2-aminoethylphosphonate-pyruvate transaminase: H681_11290.
